# Nucleotide metabolism - Candidatus Tachikawaea gelatinosa
KEGG pathway sbw01232
Organism: Candidatus Tachikawaea gelatinosa (Prokaryotes > Bacteria > Enterobacteria > Tachikawaea)
Projected from a reference pathway through KEGG orthologs, so not all of it need apply to this organism.
Only part of this genome's gene assignments is listed here.
Class: Pathway map

Guanine ribonucleotide biosynthesis, IMP => GDP,GTP (module M00050, partly present):
1) IMP => Xanthosine 5'-phosphate. IMP + NAD+ + H2O <=> Xanthosine 5'-phosphate + NADH + H+ (R01130, EC 1.1.1.205). Catalysed by IMP dehydrogenase: guaB (TGUWTKB_0680).
2) Xanthosine 5'-phosphate => GMP. ATP + Xanthosine 5'-phosphate + Ammonia <=> AMP + Diphosphate + GMP (R01230, EC 6.3.5.2). Catalysed by GMP synthase (glutamine-hydrolysing): guaA (TGUWTKB_0670). Alternatively: ATP + Xanthosine 5'-phosphate + L-Glutamine + H2O <=> AMP + Diphosphate + GMP + L-Glutamate (R01231, EC 6.3.5.2). Catalysed by GMP synthase (glutamine-hydrolysing): guaA.
3) GMP <=> GDP. ATP + GMP <=> ADP + GDP (R00332, EC 2.7.4.8). Catalysed by guanylate kinase: gmk (TGUWTKB_5520).
4) GDP <=> GTP. Reaction R00330.

Deoxyribonucleotide biosynthesis, ADP/GDP/CDP/UDP => dATP/dGTP/dCTP/dUTP (module M00053, partly present):
1) ADP => dADP. dADP + Thioredoxin disulfide + H2O <=> Thioredoxin + ADP (R02017, EC 1.17.4.1). Catalysed by ribonucleoside-diphosphate reductase alpha chain: nrdA (TGUWTKB_6460); ribonucleoside-diphosphate reductase beta chain: nrdB (TGUWTKB_6450).
2) dADP <=> dATP. Reaction R01137.
3) New starting compound: GDP => dGDP. dGDP + Thioredoxin disulfide + H2O <=> GDP + Thioredoxin (R02019, EC 1.17.4.1). Catalysed by ribonucleoside-diphosphate reductase alpha chain: nrdA; ribonucleoside-diphosphate reductase beta chain: nrdB.
4) dGDP <=> dGTP. Reaction R01857.
5) New starting compound: CDP => dCDP. dCDP + Thioredoxin disulfide + H2O <=> Thioredoxin + CDP (R02024, EC 1.17.4.1). Catalysed by ribonucleoside-diphosphate reductase alpha chain: nrdA; ribonucleoside-diphosphate reductase beta chain: nrdB.
6) dCDP <=> dCTP. Reaction R02326.
7) New starting compound: UDP <=> dUDP. dUDP + Thioredoxin disulfide + H2O <=> Thioredoxin + UDP (R02018, EC 1.17.4.1). Catalysed by ribonucleoside-diphosphate reductase alpha chain: nrdA; ribonucleoside-diphosphate reductase beta chain: nrdB.
8) dUDP <=> dUTP. Reaction R02331.

Adenine ribonucleotide biosynthesis, IMP => ADP,ATP (module M00049, partly present):
1) IMP => N6-(1,2-Dicarboxyethyl)-AMP. GTP + IMP + L-Aspartate <=> GDP + Orthophosphate + N6-(1,2-Dicarboxyethyl)-AMP (R01135, EC 6.3.4.4). Catalysed by adenylosuccinate synthase: purA (TGUWTKB_0390).
2) N6-(1,2-Dicarboxyethyl)-AMP => AMP. N6-(1,2-Dicarboxyethyl)-AMP <=> Fumarate + AMP (R01083, EC 4.3.2.2). Catalysed by adenylosuccinate lyase: purB (TGUWTKB_6420).
3) AMP <=> ADP. ATP + AMP <=> 2 ADP (R00127, EC 2.7.4.3). Catalysed by adenylate kinase: adk (TGUWTKB_6110).
4) ADP <=> ATP. Reaction R00331.

Pyrimidine ribonucleotide biosynthesis, UMP => UDP/UTP,CDP/CTP (module M00052, partly present):
1) UMP <=> UDP. ATP + UMP <=> ADP + UDP (R00158, EC 2.7.4.22). Catalysed by uridylate kinase: pyrH (TGUWTKB_1410).
2) UDP <=> UTP. Reaction R00156.
3) UTP => CTP. ATP + UTP + Ammonia <=> ADP + Orthophosphate + CTP (R00571, EC 6.3.4.2). Catalysed by CTP synthase: pyrG (TGUWTKB_3070). Alternatively: ATP + UTP + L-Glutamine + H2O <=> ADP + Orthophosphate + CTP + L-Glutamate (R00573, EC 6.3.4.2). Catalysed by CTP synthase: pyrG.
4) CTP <=> CDP. Reaction R00570.

Pyrimidine deoxyribonucleotide biosynthesis, UDP => dTTP (module M00938, partly present):
1) UDP <=> dUDP. Reaction R02018 (nrdA, nrdB), as in step 7 of module M00053.
2) dUDP <=> dUTP. Reaction R02331.
3) dUTP => dUMP. dUTP + H2O <=> dUMP + Diphosphate (R02100, EC 3.6.1.23). Catalysed by dUTP diphosphatase: dut (TGUWTKB_4710).
4) dUMP => dTMP. dUMP + 5,10-Methylenetetrahydrofolate <=> Dihydrofolate + dTMP (R02101, EC 2.1.1.45). Catalysed by thymidylate synthase: thyA (TGUWTKB_1950).
5) dTMP => dTDP. Reaction R02094.
6) dTDP <=> dTTP. Reaction R02093.

Further reactions:
  Adenine <=> AMP. AMP + Diphosphate <=> Adenine + 5-Phospho-alpha-D-ribose 1-diphosphate (R00190, EC 2.4.2.7). Catalysed by adenine phosphoribosyltransferase: apt (TGUWTKB_6070).
  dGMP <=> dGDP. ATP + dGMP <=> ADP + dGDP (R02090, EC 2.7.4.8). Catalysed by guanylate kinase: gmk.
  CMP <=> CDP. ATP + CMP <=> ADP + CDP (R00512, EC 2.7.4.25). Catalysed by CMP/dCMP kinase: cmk (TGUWTKB_2610).
  dCMP <=> dCDP. ATP + dCMP <=> ADP + dCDP (R01665, EC 2.7.4.25). Catalysed by CMP/dCMP kinase: cmk.
  dCTP => dUTP. dCTP + H2O <=> dUTP + Ammonia (R02325, EC 3.5.4.13). Catalysed by dCTP deaminase: dcd (TGUWTKB_5050).
  dAMP <=> dADP. ATP + dAMP <=> ADP + dADP (R01547, EC 2.7.4.3). Catalysed by adenylate kinase: adk.
